One subsystem of SRR9220658.asm1 (Gibbons-Lab/2021_microbiome_course_data), a genome-scale metabolic model of an organism or community that the file does not name: 14 reactions and 22 genes.
The model file names no subsystems; reactions are grouped by the subsystem or pathway that their identifiers have in BiGG, VMH, KEGG or MetaCyc, so a group may be only a fragment of its pathway.

reaction | equation | compartment | EC | gene rule | PMID
Alcohol dehydrogenase (butanol) NADP depnedent | Butanol + NADP+ → Butanal + H+ + NADPH | cytosol | 1.1.1.-, 1.1.1.1, 1.1.1.188, 1.1.1.2, 1.1.1.21 | k141_22_20 | -
Butanol synthase | Butanal + H+ + NADH ⇌ 1-Butanol + NAD+ | cytosol | 1.1.1.- | k141_145_166 or k141_167_11 or k141_169_16 or k141_191_5 or k141_22_20 or k141_93_8 | -
Butanol synthase (NADPH) | Butanal + H+ + NADPH → 1-Butanol + NADP+ | cytosol | 1.1.1.-, 1.1.1.1, 1.1.1.188, 1.1.1.2, 1.1.1.21 | k141_22_20 or k141_39_45 | -
3-HYDROXYBUTYRATE-DEHYDROGENASE-RXN | (R)-3-Hydroxybutanoate + NAD+ ⇌ Acetoacetate + H+ + NADH | cytosol | 1.1.1.30 | k141_146_74 | -
BNOCA | Butanoyl-CoA + H+ + NADPH → Butanal + CoA + NADP+ | cytosol | - | k141_22_20 | -
Butyryl-coA reductase (NADH) | Butanoyl-CoA + H+ + NADH → Butanal + CoA + NAD+ | cytosol | 1.2.1.10, 1.2.1.57, 1.2.1.87 | k141_22_20 | -
R R  butanediol dehydrogenase | R R 2 3 Butanediol + NAD+ ⇌ R Acetoin + H+ + NADH | cytosol | 1.1.1.4 | k141_113_38 or k141_168_120 or k141_191_7 or k141_20_32 or k141_93_162 | -
Acetoin dehydrogenase | R Acetoin + NAD+ → Diacetyl + H+ + NADH | cytosol | 1.1.1.303 | k141_146_74 or k141_93_8 | -
ACTD_1 | Diacetyl + NADH + H+ → R Acetoin + NAD+ | cytosol | - | k141_147_3 | -
Acetoin dehydrogenase | R Acetoin + NADP+ → Diacetyl + H+ + NADPH | cytosol | - | k141_146_74 or k141_93_8 | -
SAOR | Diacetyl + NADH + H+ → S-acetoin + NAD+ | cytosol | - | k141_147_3 | -
AAAN | Acetaldehyde + Acetyl-CoA + H+ + NADH ⇌ S-acetoin + CoA + NAD+ | cytosol | - | k141_167_132 | -
HCO3 equilibration reaction | CO2 + H2O ⇌ H+ + Bicarbonate | cytosol | 4.2.1.1 | k141_142_30 or k141_168_289 or k141_203_148 (can also be spontaneous) | -
HMGL_2 | Hydroxymethylglutaryl CoA → Acetoacetate + Acetyl-CoA | cytosol | - | k141_145_65 or k141_146_210 or k141_168_203 or k141_184_5 | -

Genes: k141_167_132, k141_146_74, k141_93_8, k141_147_3, k141_22_20, k141_113_38, k141_168_120, k141_191_7, k141_20_32, k141_93_162, k141_145_166, k141_167_11, k141_169_16, k141_191_5, k141_39_45, k141_142_30, k141_168_289, k141_203_148, k141_145_65, k141_146_210, k141_168_203, k141_184_5

Subsystem: Butanoate metabolism